# Phosphatidylcholine biosynthesis PC(12:0/14:1(11Z)) (PW002813)

Organism: Saccharomyces cerevisiae S288C
Source: YMDB

## Proteins
Phosphatidylethanolamine N-methyltransferase (PEM1, YGR157W, P05374); Methylene-fatty-acyl-phospholipid synthase (OPI3, YJR073C, P05375)

## Metabolites
S-Adenosylhomocysteine; S-Adenosylmethionine; S-Adenosyl-L-methionine; hydron; PA(16:0/16:1(9Z)); PC(12:0/14:1(11Z)); PE-NMe2(12:0/14:1(11Z)); PE-NMe(12:0/14:1(11Z)); PE(12:0/14:1(11Z))

## Reactions of these enzymes among the pathway's metabolites
1. PE(12:0/14:1(11Z)) + S-Adenosylmethionine => PE-NMe(12:0/14:1(11Z)) + Hydrogen Ion + S-Adenosylhomocysteine; enzyme: Phosphatidylethanolamine N-methyltransferase (PEM1)
2. PE-NMe(12:0/14:1(11Z)) + S-Adenosylmethionine => PE-NMe2(12:0/14:1(11Z)) + S-Adenosylhomocysteine + Hydrogen Ion; enzyme: Methylene-fatty-acyl-phospholipid synthase (OPI3)
3. PE-NMe2(12:0/14:1(11Z)) + S-Adenosylmethionine => S-Adenosylhomocysteine + Hydrogen Ion + PC(12:0/14:1(11Z)); enzyme: Methylene-fatty-acyl-phospholipid synthase (OPI3)
4. PE-NMe(12:0/14:1(11Z)) + S-Adenosyl-L-methionine => PE-NMe2(12:0/14:1(11Z)) + S-Adenosylhomocysteine + hydron; enzyme: Methylene-fatty-acyl-phospholipid synthase (OPI3)
5. PE(12:0/14:1(11Z)) + S-Adenosyl-L-methionine => PE-NMe(12:0/14:1(11Z)) + hydron + S-Adenosylhomocysteine; enzyme: Phosphatidylethanolamine N-methyltransferase (PEM1)